KBase model GCF_000007645.1: Peptidoglycan biosynthesis
Organism: Staphylococcus epidermidis ATCC 12228
7 reactions and 4 genes.
The model file names no subsystems; reactions are grouped by the subsystem or pathway that their identifiers have in BiGG, VMH, KEGG or MetaCyc, so a group may be only a fragment of its pathway.

- H2O + Bactoprenyl diphosphate => Phosphate + 2 H+ + Undecaprenylphosphate in the cytosol. Undecaprenyl-diphosphate phosphohydrolase (EC 3.6.1.27), encoded by SE0454.
- Undecaprenylphosphate + UDPMurAc(oyl-L-Ala-D-gamma-Glu-L-Lys-D-Ala-D-Ala) <=> UMP + MurAc(oyl-L-Ala-D-gamma-Glu-L-Lys-D-Ala-D-Ala)-diphospho- undecaprenol in the cytosol. UDPMurAc(oyl-L-Ala-D-gamma-Glu-L-Lys-D-Ala-D-Ala):undecaprenyl-phosphate phospho-N-acetylmuramoyl-pentapeptide-transferase (EC 2.7.8.13), encoded by SE0857.
- Undecaprenylphosphate + UDP-N-acetylmuramoyl-L-alanyl-D-glutamyl-6-carboxy-L-lysyl-D-alanyl- D-alanine <=> UMP + Undecaprenyl-diphospho-N-acetylmuramoyl-L-alanyl-D-glutamyl-meso-2-6-diaminopimeloyl-D-alanyl-D-alanine in the cytosol. UDP-N-acetylmuramoyl-L-alanyl-gamma-D-glutamyl-meso-2,6-diaminopimeloyl-D-alanyl-D-alanine:undecaprenyl-phosphate phospho-N-acetylmuramoyl-pentapeptide-transferase (EC 2.7.8.13), encoded by SE0857.
- UDP-N-acetylglucosamine + Undecaprenyl-diphospho-N-acetylmuramoyl-L-alanyl-D-glutamyl-meso-2-6-diaminopimeloyl-D-alanyl-D-alanine <=> UDP + Undecaprenyl-diphospho-N-acetylmuramoyl--N-acetylglucosamine-L-ala-D-glu-meso-2-6-diaminopimeloyl-D-ala-D-ala in the cytosol. UDP-N-acetyl-D-glucosamine:undecaprenyl-diphospho-N-acetylmuramoyl-L-alanyl-gamma-D-glutamyl-meso-2,6-diaminopimeloyl-D-alanyl-D-alanine 4-beta-N-acetylglucosaminlytransferase (EC 2.4.1.227), encoded by SE1110.
- ATP + NH3 + Undecaprenyl-diphospho-N-acetylmuramoyl--N-acetylglucosamine-L-ala-D-glu-meso-2-6-diaminopimeloyl-D-ala-D-ala => ADP + Phosphate + H+ + Undecaprenyl-diphospho-N-acetylmuramoyl-(N-acetylglucosamine)-L-alanyl-D-glutaminyl-meso-2,6-diaminopimeloyl-D-alanyl-D-alanine in the cytosol. Undecaprenyl-diphospho-N-acetylmuramoyl-(N-acetylglucosamine)- (EC 6.3.1.2), encoded by SE0987.
- UDP-N-acetylglucosamine + MurAc(oyl-L-Ala-D-gamma-Glu-L-Lys-D-Ala-D-Ala)-diphospho- undecaprenol <=> UDP + Undecaprenyl-diphospho-N-acetylmuramoyl-(N-acetylglucosamine)-L-alanyl-gamma-D-glutamyl-L-lysyl-D-alanyl-D-alanine in the cytosol. UDP-N-acetyl-D-glucosamine:N-acetyl-alpha-D-muramyl(oyl-L-Ala-gamma-D-Glu-L-Lys-D-Ala-D-Ala)-diphosphoundecaprenol 4-beta-N-acetylglucosaminlytransferase (EC 2.4.1.227), encoded by SE1110.
- ATP + NH3 + Undecaprenyl-diphospho-N-acetylmuramoyl-(N-acetylglucosamine)-L-alanyl-gamma-D-glutamyl-L-lysyl-D-alanyl-D-alanine => ADP + Phosphate + H+ + Undecaprenyl-diphospho-N-acetylmuramoyl-(N-acetylglucosamine)-L-alanyl-D-isoglutaminyl-L-lysyl-D-alanyl-D-alanine in the cytosol. Undecaprenyl-diphospho-N-acetylmuramoyl-(N-acetylglucosamine)-L-alanyl-gamma-D-glutamyl-L-lysyl-D-alanyl-D-alanine:ammonia ligase (ADP-forming) (EC 6.3.5.-), encoded by SE0987.

Genes: SE1110, SE0857, SE0987, SE0454